One subsystem of SRR9206443.asm1 (Gibbons-Lab/2021_microbiome_course_data), a genome-scale metabolic model of an organism or community that the file does not name: 125 reactions and 108 genes.
The model file names no subsystems; reactions are grouped by the subsystem or pathway that their identifiers have in BiGG, VMH, KEGG or MetaCyc, so a group may be only a fragment of its pathway.

- Chorismate + L-Glutamine → 4-amino-4-deoxychorismate + L-Glutamate in the cytosol. 4-amino-4-deoxychorismate synthase (EC 2.6.1.85), encoded by k141_158_7 or k141_158_8 or k141_188_83 or (k141_158_7 and k141_158_8) or (k141_158_8 and k141_162_20) or (k141_158_8 and k141_188_83).
- 4-amino-4-deoxychorismate → 4-Aminobenzoate + H+ + Pyruvate in the cytosol. 4-aminobenzoate synthase (EC 4.1.3.38), encoded by k141_151_6 or k141_158_8 or k141_162_20 or k141_188_82 or k141_188_83.
- 4-Aminobenzoate + 6-hydroxymethyl-dihydropterin pyrophosphate → Dihydropteroate + Diphosphate in the cytosol. Dihydropteroate synthase (EC 2.5.1.15), encoded by k141_69_12.
- ATP + Dihydropteroate + L-Glutamate → ADP + 7,8-Dihydrofolate + H+ + Phosphate in the cytosol. Dihydrofolate synthase (EC 6.3.2.12, 6.3.2.17), encoded by k141_16_6.
- 7,8-Dihydrofolate + H+ + NADPH ⇌ NADP+ + 5,6,7,8-Tetrahydrofolate in the cytosol. Dihydrofolate reductase (EC 1.5.1.3), encoded by k141_12_72 or k141_180_57 or k141_180_58.
- Glyceraldehyde 3-phosphate + H+ + Pyruvate → CO2 + 1-deoxy-D-xylulose 5-phosphate in the cytosol. 1-deoxy-D-xylulose 5-phosphate synthase (EC 2.2.1.7), encoded by k141_152_48 or k141_176_42.
- 1-deoxy-D-xylulose 5-phosphate + H+ + NADPH → 2-C-methyl-D-erythritol 4-phosphate + NADP+ in the cytosol. 1-deoxy-D-xylulose reductoisomerase (EC 1.1.1.267), encoded by k141_198_3.
- 2-C-methyl-D-erythritol 4-phosphate + CTP + H+ → 4-(cytidine 5'-diphospho)-2-C-methyl-D-erythritol + Diphosphate in the cytosol. 2-C-methyl-D-erythritol 4-phosphate cytidylyltransferase (EC 2.7.7.60), encoded by k141_115_52 or k141_171_25 or k141_74_7.
- 4-(cytidine 5'-diphospho)-2-C-methyl-D-erythritol + ATP → 2-phospho-4-(cytidine 5'-diphospho)-2-C-methyl-D-erythritol + ADP + H+ in the cytosol. 4-(cytidine 5'-diphospho)-2-C-methyl-D-erythritol kinase (EC 2.7.1.148), encoded by k141_114_65.
- 2-phospho-4-(cytidine 5'-diphospho)-2-C-methyl-D-erythritol → 2-C-methyl-D-erythritol 2,4-cyclodiphosphate + CMP in the cytosol. 2-C-methyl-D-erythritol 2,4-cyclodiphosphate synthase (EC 4.6.1.12), encoded by k141_115_52.
- 2-C-methyl-D-erythritol 2,4-cyclodiphosphate + NADH → 1-hydroxy-2-methyl-2-(E)-butenyl 4-diphosphate + H2O + NAD+ in the cytosol. 2C-methyl-D-erythritol 2,4 cyclodiphosphate dehydratase, encoded by k141_11_2.
- 1-hydroxy-2-methyl-2-(E)-butenyl 4-diphosphate + H+ + NADH → Dimethylallyl diphosphate + H2O + NAD+ in the cytosol. 1-hydroxy-2-methyl-2-(E)-butenyl 4-diphosphate reductase (dmpp) (EC 1.17.1.2), encoded by k141_180_44 or k141_46_20.
- Dimethylallyl diphosphate + Isopentenyl diphosphate → Geranyl diphosphate + Diphosphate in the cytosol. Dimethylallyltranstransferase (EC 2.5.1.1), encoded by k141_180_47 or k141_184_6.
- Geranyl diphosphate + Isopentenyl diphosphate → Farnesyl diphosphate + Diphosphate in the cytosol. Geranyltranstransferase (EC 2.5.1.10), encoded by k141_123_20 or k141_180_47 or k141_184_6.
- Farnesyl diphosphate + 5 Isopentenyl diphosphate → All-trans-Octaprenyl diphosphate + 5 Diphosphate in the cytosol. Octaprenyl pyrophosphate synthase (EC 2.5.1.90), encoded by k141_184_6.
- 1,4-Dihydroxy-2-naphthoate + H+ + All-trans-Octaprenyl diphosphate → 2-Demethylmenaquinol 8 + CO2 + Diphosphate in the cytosol. 1,4-dihydroxy-2-naphthoate octaprenyltransferase (EC 2.5.1.74), encoded by k141_51_17.
- 2-Demethylmenaquinol 8 + S-Adenosyl-L-methionine → S-Adenosyl-L-homocysteine + H+ + Menaquinol 8 in the cytosol. S-adenosylmethione:2-demthylmenaquinole methyltransferase (menaquinone 8) (EC 2.1.1.163), encoded by k141_35_21.
- Farnesyl diphosphate + 8 Isopentenyl diphosphate + H+ → 8 Diphosphate + Undecaprenyl diphosphate in the cytosol. Undecaprenyl diphosphate synthase (EC 2.5.1.31), encoded by k141_123_20 or (k141_123_20 and k141_184_6).
- 1-hydroxy-2-methyl-2-(E)-butenyl 4-diphosphate + H+ + NADH → H2O + Isopentenyl diphosphate + NAD+ in the cytosol. 1-hydroxy-2-methyl-2-(E)-butenyl 4-diphosphate reductase (ipdp) (EC 1.17.1.2), encoded by k141_46_20.
- 1-deoxy-D-xylulose 5-phosphate + NAD+ + O-Phospho-4-hydroxy-L-threonine → CO2 + 2 H2O + H+ + NADH + Pyridoxine 5'-phosphate + Phosphate in the cytosol. Pyridoxine 5'-phosphate synthase, encoded by k141_199_19 or (k141_171_30 and k141_199_19).
- O2 + Pyridoxine 5'-phosphate → Hydrogen peroxide + Pyridoxal 5'-phosphate in the cytosol. Pyridoxine 5'-phosphate oxidase (EC 1.4.3.5), encoded by k141_118_66.
- D-Alanine + Pyridoxal 5'-phosphate → Pyridoxamine 5'-phosphate + Pyruvate in the cytosol. D-alanine transaminase, encoded by k141_125_70.
- H2O + Pyridoxamine 5'-phosphate → Phosphate + Pyridoxamine in the cytosol. Hypothetical enyme (EC 3.1.3.74), no gene assigned.
- ATP + Pyridoxamine → ADP + H+ + Pyridoxamine 5'-phosphate in the cytosol. Pyridoxamine kinase (EC 2.7.1.35), encoded by k141_147_4.
- H2O + O2 + Pyridoxamine 5'-phosphate → Hydrogen peroxide + Ammonium + Pyridoxal 5'-phosphate in the cytosol. Pyridoxamine 5'-phosphate oxidase (EC 1.4.3.5), encoded by k141_118_66.
- L-Alanine + Pyridoxal 5'-phosphate → Pyridoxamine 5'-phosphate + Pyruvate in the cytosol. Alanine transaminase, encoded by k141_125_70.
- H2O + Pyridoxal 5'-phosphate → Phosphate + Pyridoxal in the cytosol. Pyridoxal 5-phosphate phosphatase (EC 3.1.3.74), encoded by k141_162_19.
- H2O + Pyridoxine 5'-phosphate → Phosphate + Pyridoxine in the cytosol. Pyridoxine 5-phosphate phosphatase (EC 3.1.3.74), encoded by k141_162_19.
- ATP + Pyridoxine → ADP + H+ + Pyridoxine 5'-phosphate in the cytosol. Pyridoxine kinase (EC 2.7.1.35), encoded by k141_147_4.
- ATP + L-Cysteine + 1-deoxy-D-xylulose 5-phosphate + L-Tyrosine → 4-Hydroxy-benzyl alcohol + 4-Methyl-5-(2-phosphoethyl)-thiazole + L-Alanine + AMP + CO2 + H2O + H+ + Diphosphate in the cytosol. Thiazole phosphate synthesis, encoded by k141_169_11 or k141_175_27 or k141_175_30 or k141_18_3 or (k141_175_27 and k141_18_3) or (k141_175_30 and k141_18_3) or (k141_175_27 and k141_175_29 and k141_175_30) or (k141_175_25 and k141_175_27 and k141_175_29 and k141_175_30).
- 2-Methyl-4-amino-5-hydroxymethylpyrimidine diphosphate + 4-Methyl-5-(2-phosphoethyl)-thiazole + H+ → Diphosphate + Thiamin monophosphate in the cytosol. Thiamine-phosphate diphosphorylase (EC 2.5.1.3), encoded by k141_175_26 or k141_188_61.
- ATP + Thiamin monophosphate → ADP + Thiamine diphosphate in the cytosol. Thiamine-phosphate kinase (EC 2.7.4.16), encoded by k141_22_1.
- 2-Oxoglutarate + H+ + Thiamine diphosphate → CO2 + Succinate semialdehyde-thiamin diphosphate anion in the cytosol. 2-oxoglutarate decarboxylase (EC 4.1.1.71), encoded by k141_162_21.
- Isochorismate + Succinate semialdehyde-thiamin diphosphate anion → 2-Succinyl-6-hydroxy-2,4-cyclohexadiene-1-carboxylate + Pyruvate + Thiamine diphosphate in the cytosol. 2-succinyl-6-hydroxy-2,4-cyclohexadiene 1-carboxylate synthase, encoded by k141_162_21.
- 2-Succinyl-6-hydroxy-2,4-cyclohexadiene-1-carboxylate → H2O + O-Succinylbenzoate in the cytosol. O-succinylbenzoate-CoA synthase (EC 4.2.1.113), no gene assigned.
- ATP + CoA + O-Succinylbenzoate → AMP + Diphosphate + O-Succinylbenzoyl-CoA in the cytosol. O-succinylbenzoate-CoA ligase (EC 6.2.1.26), encoded by k141_142_22.
- H+ + O-Succinylbenzoyl-CoA → 1,4-dihydroxy-2-napthoyl-CoA + H2O in the cytosol. 1,4-dihydroxy-2-napthoyl-CoA synthase, encoded by k141_162_22.
- 1,4-dihydroxy-2-napthoyl-CoA + H2O → CoA + 1,4-Dihydroxy-2-naphthoate + H+ in the cytosol. 1,4-dihydroxy-2-napthoyl-CoA thioesterase, encoded by k141_162_19.
- O-Succinylbenzoyl-CoA → CoA + 1,4-Dihydroxy-2-naphthoate in the cytosol. Naphthoate synthase (EC 4.1.3.36), encoded by k141_162_22.
- H2O + Thiamine diphosphate → H+ + Phosphate + Thiamin monophosphate in the cytosol. Thiamin pyrophosphatase (EC 3.6.1.-, 3.6.1.15), encoded by k141_183_40.
- L-Alanine + H+ + Pimeloyl-CoA ⇌ 8-Amino-7-oxononanoate + CO2 + CoA in the cytosol. 8-amino-7-oxononanoate synthase (EC 2.3.1.47), encoded by k141_152_15 or k141_152_88 or k141_93_147.
- 8-Amino-7-oxononanoate + S-Adenosyl-L-methionine ⇌ S-Adenosyl-4-methylthio-2-oxobutanoate + 7,8-Diaminononanoate in the cytosol. Adenosylmethionine-8-amino-7-oxononanoate transaminase (EC 2.6.1.62), encoded by k141_152_87.
- ATP + CO2 + 7,8-Diaminononanoate → ADP + Dethiobiotin + 3 H+ + Phosphate in the cytosol. Dethiobiotin synthase (EC 6.3.3.3), encoded by k141_152_91.
- L-Cysteine + Dethiobiotin ⇌ L-Alanine + Biotin + 2 H+ in the cytosol. Biotin synthase (ala-L producing), encoded by k141_152_87.
- Dethiobiotin + 2 Sulfur ⇌ Biotin + Hydrogen sulfide in the cytosol. Biotin synthase (EC 2.8.1.6), encoded by k141_152_87 or k141_169_10.
- S-Adenosyl-L-methionine + Dethiobiotin + Sulfur → Biotin + 5'-Deoxyadenosine + H+ + L-Methionine in the cytosol. Biotin synthase (EC 2.8.1.6), encoded by k141_152_87.
- 5'-Deoxyadenosine + H2O → 5'-deoxyribose + Adenine in the cytosol. 5'-deoxyadenosine nuclosidase, no gene assigned.
- 2 S-Adenosyl-L-methionine + Dethiobiotin + Sulfur → Biotin + 2 5'-Deoxyadenosine + 2 L-Methionine in the cytosol. DTBTST, encoded by k141_152_87.
- ATP + L-Glutamate + TRNA (Glu) → AMP + L-Glutamyl-tRNA(Glu) + Diphosphate in the cytosol. Glutamyl-tRNA synthetase (EC 6.1.1.17, 6.1.1.24), encoded by k141_102_5 or k141_119_19.
- L-Glutamyl-tRNA(Glu) + H+ + NADPH → L-Glutamate 1-semialdehyde + NADP+ + TRNA (Glu) in the cytosol. Glutamyl-tRNA reductase (EC 1.2.1.70), no gene assigned.
- L-Glutamate 1-semialdehyde ⇌ 5-Amino-4-oxopentanoate in the cytosol. Glutamate-1-semialdehyde aminotransferase (EC 5.4.3.8), no gene assigned.
- 2 5-Amino-4-oxopentanoate → 2 H2O + H+ + Porphobilinogen in the cytosol. Porphobilinogen synthase (EC 4.2.1.24), no gene assigned.
- L-Glutamate + 2-Oxo-3-hydroxy-4-phosphobutanoate ⇌ 2-Oxoglutarate + O-Phospho-4-hydroxy-L-threonine in the cytosol. O-Phospho-4-hydroxy-L-threonine:2-oxoglutarate aminotransferase (EC 2.6.1.52), encoded by k141_20_57.
- 2-Oxoglutarate + H+ + Isochorismate → 2-succinyl-5-enolpyruvyl-6-hydroxy-3-cyclohexene-1-carboxylate + CO2 in the cytosol. 2-succinyl-5-enolpyruvyl-6-hydroxy-3-cyclohexene-1-carboxylate synthase (EC 2.2.1.9), encoded by k141_162_21.
- 2-succinyl-5-enolpyruvyl-6-hydroxy-3-cyclohexene-1-carboxylate → 2-Succinyl-6-hydroxy-2,4-cyclohexadiene-1-carboxylate + Pyruvate in the cytosol. 2-succinyl-6-hydroxy-2,4-cyclohexadiene 1-carboxylate synthase (EC 4.2.99.20), encoded by k141_162_21.
- H2O + O-Phospho-4-hydroxy-L-threonine → 4-Hydroxy-L-threonine + Phosphate in the cytosol. 4-Hydroxy-L-threonine synthase (EC 4.2.3.1), encoded by k141_195_84.
- 4-Hydroxy-L-threonine + ATP → ADP + H+ + O-Phospho-4-hydroxy-L-threonine in the cytosol. 4-Hydroxy-L-threonine kinase (EC 2.7.1), no gene assigned.
- 5-amino-1-(5-phospho-D-ribosyl)imidazole + H2O + NAD+ → 4-Amino-2-methyl-5-phosphomethylpyrimidine + 2 Formate + 3 H+ + NADH in the cytosol. 4-amino-2-methyl-5-phosphomethylpyrimidine synthetase, encoded by k141_175_28.
- 4-Amino-2-methyl-5-phosphomethylpyrimidine + ATP → 2-Methyl-4-amino-5-hydroxymethylpyrimidine diphosphate + ADP in the cytosol. Phosphomethylpyrimidine kinase (EC 2.7.4.7), encoded by k141_147_4 or k141_188_61.
- L-Aspartate + H+ → Beta-Alanine + CO2 in the cytosol. Aspartate 1-decarboxylase (EC 4.1.1.11, 4.1.1.15), encoded by k141_11_55 or k141_58_35.
- Beta-Alanine + ATP + (R)-Pantoate → AMP + H+ + (R)-Pantothenate + Diphosphate in the cytosol. Pantothenate synthase (EC 6.3.2.1), encoded by k141_58_36.
- ATP + (R)-Pantothenate → D-4'-Phosphopantothenate + ADP + H+ in the cytosol. Pantothenate kinase (EC 2.7.1.33), no gene assigned.
- D-4'-Phosphopantothenate + CTP + L-Cysteine → N-((R)-4-Phosphopantothenoyl)-L-cysteine + CMP + H+ + Diphosphate in the cytosol. Phosphopantothenate-cysteine ligase (EC 6.3.2.5), encoded by k141_152_6.
- N-((R)-4-Phosphopantothenoyl)-L-cysteine + H+ → CO2 + Pantetheine 4'-phosphate in the cytosol. Phosphopantothenoylcysteine decarboxylase (EC 4.1.1.36), encoded by k141_152_6.
- ATP + H+ + Pantetheine 4'-phosphate → Dephospho-CoA + Diphosphate in the cytosol. Pantetheine-phosphate adenylyltransferase (EC 2.7.7.3), encoded by k141_101_52 or k141_190_20.
- ATP + Dephospho-CoA → ADP + CoA + H+ in the cytosol. Dephospho-CoA kinase (EC 2.7.1.24), encoded by k141_3_9.
- L-Aspartate + Ubiquinone-8 → H+ + Iminoaspartate + Ubiquinol-8 in the cytosol. L-aspartate oxidase, encoded by k141_50_18.
- Dihydroxyacetone phosphate + Iminoaspartate → 2 H2O + Phosphate + Quinolinate in the cytosol. Quinolinate synthase (EC 2.5.1.72), encoded by k141_50_5.
- 2 H+ + 5-Phospho-alpha-D-ribose 1-diphosphate + Quinolinate → CO2 + Nicotinate D-ribonucleotide + Diphosphate in the cytosol. Nicotinate-nucleotide diphosphorylase (carboxylating) (EC 2.4.2.19), encoded by k141_118_50.
- L-Aspartate + Menaquinone 8 → H+ + Iminoaspartate + Menaquinol 8 in the cytosol. L-aspartate oxidase, encoded by k141_50_18.
- L-Aspartate + Fumarate → H+ + Iminoaspartate + Succinate in the cytosol. L-aspartate oxidase (EC 1.5.99), encoded by k141_50_18.
- L-Aspartate + O2 → Hydrogen peroxide + H+ + Iminoaspartate in the cytosol. L-aspartate oxidase (EC 1.4.3.16), encoded by k141_50_18.
- ATP + CoA + Pimelate → AMP + Pimeloyl-CoA + Diphosphate in the cytosol. 6-carboxyhexanoate-CoA ligase (EC 6.2.1.14), no gene assigned.
- D-Ribulose 5-phosphate → 3,4-dihydroxy-2-butanone 4-phosphate + Formate in the cytosol. 3,4-Dihydroxy-2-butanone-4-phosphate synthase (EC 4.1.99.12), encoded by k141_5_8.
- 4-(1-D-Ribitylamino)-5-aminouracil + 3,4-dihydroxy-2-butanone 4-phosphate → 6,7-Dimethyl-8-(1-D-ribityl)lumazine + 2 H2O + Phosphate in the cytosol. Riboflavin synthase (EC 2.5.1.78, 2.5.1.9), encoded by k141_119_10 or k141_35_59 or (k141_119_10 and k141_35_59).
- 2 6,7-Dimethyl-8-(1-D-ribityl)lumazine → 4-(1-D-Ribitylamino)-5-aminouracil + Riboflavin C17H20N4O6 in the cytosol. Riboflavin synthase (EC 2.5.1.9), encoded by k141_119_10 or k141_35_59 or (k141_119_10 and k141_35_59).
- ATP + Riboflavin C17H20N4O6 → ADP + FMN C17H19N4O9P + H+ in the cytosol. Riboflavin kinase (EC 2.7.1.26), encoded by k141_11_28.
- ATP + FMN C17H19N4O9P + H+ → FAD + Diphosphate in the cytosol. FMN adenylyltransferase (EC 2.7.7.2), encoded by k141_11_28.
- FMN C17H19N4O9P + H+ + NADPH → Reduced FMN + NADP+ in the cytosol. FMN reductase (EC 1.5.1.-, 1.5.1.38, 1.5.1.39), encoded by k141_152_57 or k141_158_23.
- 2,3-dihydroxybenzoylserine + H2O → 2,3-Dihydroxybenzoate + L-Serine in the cytosol. 2,3-dihydroxybenzoylserine hydrolase, no gene assigned.
- 2,3-Dihydro-2,3-dihydroxybenzoate + NAD+ ⇌ 2,3-Dihydroxybenzoate + H+ + NADH in the cytosol. 2,3-dihydro-2,3-dihydroxybenzoate dehydrogenase (EC 1.3.1.28), encoded by k141_12_72.
- ATP + 1-deoxy-D-xylulose → ADP + 1-deoxy-D-xylulose 5-phosphate + H+ in the cytosol. 1-Deoxy-D-xylulose kinase (EC 2.7.1), encoded by k141_188_59 or k141_193_28.
- D-Erythrose 4-phosphate + H2O + NAD+ ⇌ 4-Phospho-D-erythronate + 2 H+ + NADH in the cytosol. Erythrose 4-phosphate dehydrogenase (EC 1.2.1.72), encoded by k141_139_10.
- 4-Phospho-D-erythronate + NAD+ ⇌ H+ + NADH + 2-Oxo-3-hydroxy-4-phosphobutanoate in the cytosol. Erythronate 4-phosphate (4per) dehydrogenase (EC 1.1.1.290), encoded by k141_118_64 or k141_18_52.
- ATP + GDP → AMP + H+ + Guanosine 3',5'-bis(diphosphate) in the cytosol. GDP diphosphokinase (EC 2.7.6.5), encoded by k141_164_60 or k141_60_5.
- H2O + Guanosine 3',5'-bis(diphosphate) → GDP + Diphosphate in the cytosol. Guanosine-3',5'-bis(diphosphate) 3'-diphosphatase (EC 3.1.7.2), encoded by k141_164_60 or k141_46_15.
- Oxidized glutathione + H+ + NADPH ⇌ 2 Reduced glutathione + NADP+ in the cytosol. Glutathione oxidoreductase (EC 1.8.1.7), encoded by k141_113_4 or k141_118_31.
- Reduced glutathione + H2O → Cys Gly + L-Glutamate in the periplasm. Glutathione hydralase (periplasmic) (EC 3.4.19.13), no gene assigned.
- GTP + H2O → 2-Amino-4-hydroxy-6-(erythro-1,2,3-trihydroxypropyl)dihydropteridine triphosphate + Formate + H+ in the cytosol. GTP cyclohydrolase I (EC 3.5.4.16), encoded by k141_171_17.
- 2-Amino-4-hydroxy-6-(erythro-1,2,3-trihydroxypropyl)dihydropteridine triphosphate + H2O → Dihydroneopterin monophosphate + H+ + Diphosphate in the cytosol. Dihydroneopterin triphosphate pyrophosphatase (EC 3.6.1.67), encoded by k141_130_27 or k141_142_55 or k141_169_23 or k141_20_41.
- Dihydroneopterin monophosphate + H2O → Dihydroneopterin + Phosphate in the cytosol. Dihydroneopterin monophosphate dephosphorylase (EC 3.6.1.-), encoded by k141_130_27 or k141_169_23 or k141_188_49 or k141_20_41.
- Dihydroneopterin ⇌ 6-hydroxymethyl dihydropterin + Glycolaldehyde in the cytosol. Dihydroneopterin aldolase reversible (EC 4.1.2.25), encoded by k141_70_3.
- 6-hydroxymethyl dihydropterin + ATP → 6-hydroxymethyl-dihydropterin pyrophosphate + AMP + H+ in the cytosol. 6-hydroxymethyl-dihydropterin pyrophosphokinase (EC 2.7.6.3), encoded by k141_127_12 or k141_69_12.
- GTP + 3 H2O → 2,5-Diamino-6-(ribosylamino)-4-(3H)-pyrimidinone 5'-phosphate + Formate + 2 H+ + Diphosphate in the cytosol. GTP cyclohydrolase II (25drapp) (EC 3.5.4.25), encoded by k141_5_8.
- 2,5-Diamino-6-(ribosylamino)-4-(3H)-pyrimidinone 5'-phosphate + H2O + H+ → 5-Amino-6-(5'-phosphoribosylamino)uracil + Ammonium in the cytosol. Diaminohydroxyphosphoribosylaminopryrimidine deaminase (25drapp) (EC 3.5.4.26), encoded by k141_123_22.
- 5-Amino-6-(5'-phosphoribosylamino)uracil + H+ + NADPH → 5-Amino-6-(5'-phosphoribitylamino)uracil + NADP+ in the cytosol. 5-amino-6-(5-phosphoribosylamino)uracil reductase (EC 1.1.1.193), encoded by k141_123_22.
- 5-Amino-6-(5'-phosphoribitylamino)uracil + H2O → 4-(1-D-Ribitylamino)-5-aminouracil + Phosphate in the cytosol. Pyrimidine phosphatase (EC 3.1.3.-, 3.1.3.104), encoded by k141_176_7 or (k141_119_10 and k141_35_59).
- ATP + GTP → AMP + Guanosine 3'-diphosphate 5'-triphosphate + H+ in the cytosol. GTP diphosphokinase (EC 2.7.6.5), encoded by k141_164_60 or k141_60_5.
- Guanosine 3'-diphosphate 5'-triphosphate + H2O → GTP + Diphosphate in the cytosol. Guanosine 3'-diphosphate 5'-triphosphate 3'-diphosphatase (EC 3.1.7.2), encoded by k141_164_60 or k141_46_15.
- 4-Methyl-5-(2-hydroxyethyl)-thiazole + ATP → 4-Methyl-5-(2-phosphoethyl)-thiazole + ADP + H+ in the cytosol. Hydroxyethylthiazole kinase (EC 2.7.1.50), encoded by k141_169_11 or k141_175_26.
- 4-Amino-5-hydroxymethyl-2-methylpyrimidine + ATP → 4-Amino-2-methyl-5-phosphomethylpyrimidine + ADP + H+ in the cytosol. Hydroxymethylpyrimidine kinase (ATP) (EC 2.7.1.49), encoded by k141_188_61.
- Chorismate ⇌ Isochorismate in the cytosol. Isochorismate synthase (EC 5.4.4.2), encoded by k141_162_20 or k141_162_21 or k141_188_83.
- H2O + Isochorismate → 2,3-Dihydro-2,3-dihydroxybenzoate + Pyruvate in the cytosol. Isochorismatase (EC 3.3.2.1), no gene assigned.
- ATP + Lipoate + H+ → Lipoyl-AMP + Diphosphate in the cytosol. Lipoate-ATP adenylate transferase (EC 2.7.7.63, 6.3.1.20), encoded by k141_107_38.
- Lipoyl-AMP → AMP + Lipoate (protein bound) in the cytosol. Lipoyl-adenylate protein ligase, encoded by k141_107_38.
- ATP + L-Threonine → ADP + H+ + L-Threonine O-3-phosphate in the cytosol. L threonine kinase (EC 2.7.1.177), encoded by k141_142_8.
- 3-Methyl-2-oxobutanoate + H2O + 5,10-Methylenetetrahydrofolate → 2-Dehydropantoate + 5,6,7,8-Tetrahydrofolate in the cytosol. 3-methyl-2-oxobutanoate hydroxymethyltransferase (EC 2.1.2.11), encoded by k141_60_7.
- 2-Dehydropantoate + H+ + NADPH → NADP+ + (R)-Pantoate in the cytosol. 2-dehydropantoate 2-reductase (EC 1.1.1.169), encoded by k141_180_32.
- H2O + NAD+ → AMP + 2 H+ + NMN in the cytosol. NAD diphosphatase (EC 3.6.1.22, 3.6.1.9), encoded by k141_118_33 or k141_190_8 or k141_93_122.
- ATP + H+ + NMN → NAD+ + Diphosphate in the cytosol. Nicotinamide-nucleotide adenylyltransferase (EC 2.7.7.1, 2.7.7.18), encoded by k141_51_68.
- H2O + NMN → Ammonium + Nicotinate D-ribonucleotide in the cytosol. Nicotinamide-nucleotide amidase (EC 3.5.1.42), encoded by k141_93_97.
- ATP + NAD+ → ADP + H+ + NADP+ in the cytosol. NAD kinase (EC 2.7.1.23), encoded by k141_171_31.
- ATP + Deamino-NAD+ + Ammonium → AMP + H+ + NAD+ + Diphosphate in the cytosol. NAD synthase (nh3) (EC 6.3.1.5, 6.3.5.1), encoded by k141_89_59.
- ATP + H2O + Nicotinate + 5-Phospho-alpha-D-ribose 1-diphosphate → ADP + Nicotinate D-ribonucleotide + Phosphate + Diphosphate in the cytosol. Nicotinic acid mononucleotide pyrophosphorylase (EC 6.3.4.21), encoded by k141_87_21.
- ATP + N Ribosylnicotinamide → ADP + H+ + NMN in the cytosol. Ribosylnicotinamide kinase (EC 2.7.1.22), no gene assigned.
- S-Adenosyl-L-methionine + NADPH + L-Tyrosine → P-Cresol + 5'-Deoxyadenosine + Dehydroglycine + H+ + L-Methionine + NADP+ in the cytosol. Tyrosine lyase (EC 4.1.99.19), encoded by k141_175_27.
- Hydroxymethylbilane → H2O + Uroporphyrinogen III in the cytosol. Uroporphyrinogen-III synthase (EC 4.2.1.75), no gene assigned.
- 2 S-Adenosyl-L-methionine + Uroporphyrinogen III → 2 S-Adenosyl-L-homocysteine + Dihydrosirohydrochlorin + H+ in the cytosol. Uroporphyrinogen methyltransferase (EC 2.1.1.107), encoded by k141_195_6.
- Dihydrosirohydrochlorin + NAD+ → H+ + NADH + Sirohydrochlorin in the cytosol. Sirohydrochlorin dehydrogenase (NAD) (EC 1.3.1.76), encoded by k141_195_6.
- Fe2+ + Sirohydrochlorin → 3 H+ + Siroheme in the cytosol. Sirohydrochlorin ferrochelatase (EC 4.99.1.4), encoded by k141_195_6.
- 4 H+ + Uroporphyrinogen III → 4 CO2 + Coproporphyrinogen III in the cytosol. Uroporphyrinogen decarboxylase (uroporphyrinogen III) (EC 4.1.1.37), no gene assigned.
- Coproporphyrinogen III + 2 H+ + O2 → 2 CO2 + 2 H2O + Protoporphyrinogen IX in the cytosol. Coproporphyrinogen oxidase (O2 required) (EC 1.3.3.3), encoded by k141_194_12.
- 1.5 O2 + Protoporphyrinogen IX → 3 H2O + Protoporphyrin in the cytosol. Protoporphyrinogen oxidase (aerobic) (EC 1.3.3.4), encoded by k141_123_23.
- Fe2+ + Protoporphyrin → 2 H+ + Protoheme in the cytosol. Ferrochelatase (EC 4.99.1.1), encoded by k141_77_9.
- 2 S-Adenosyl-L-methionine + Coproporphyrinogen III → 2 CO2 + 2 5'-Deoxyadenosine + 2 L-Methionine + Protoporphyrinogen IX in the cytosol. Oxygen Independent coproporphyrinogen-III oxidase (EC 1.3.98.3, 1.3.99.22), encoded by k141_194_12.

Genes: k141_195_84, k141_151_6, k141_158_8, k141_162_20, k141_188_82, k141_188_83, k141_158_7, k141_125_70, k141_152_87, k141_35_21, k141_175_28, k141_152_15, k141_152_88, k141_93_147, k141_123_22, k141_11_55, k141_58_35, k141_50_18, k141_169_10, k141_114_65, k141_194_12, k141_5_8, k141_152_91, k141_12_72, k141_180_57, k141_180_58, k141_16_6, k141_51_17, k141_162_22, k141_162_19, k141_70_3, k141_69_12, k141_180_47, k141_184_6, k141_180_44, k141_46_20, k141_130_27, k141_169_23, k141_188_49, k141_20_41, k141_142_55, k141_3_9, k141_180_32, k141_198_3, k141_152_48, k141_176_42, k141_188_59, k141_193_28, k141_139_10, k141_77_9, k141_11_28, k141_152_57, k141_158_23, k141_164_60, k141_60_5, k141_46_15, k141_102_5, k141_119_19, k141_123_20, k141_113_4, k141_118_31, k141_171_17, k141_169_11, k141_175_26, k141_188_61, k141_127_12, k141_162_21, k141_107_38, k141_142_8, k141_11_2, k141_115_52, k141_171_25, k141_74_7, k141_60_7, k141_118_33, k141_190_8, k141_93_122, k141_171_31, k141_89_59, k141_87_21, k141_51_68, k141_93_97, k141_118_50, k141_20_57, k141_58_36, k141_118_66, k141_199_19, k141_171_30, k141_118_64, k141_18_52, k141_176_7, k141_119_10, k141_35_59, k141_147_4, k141_152_6, k141_123_23, k141_101_52, k141_190_20, k141_50_5, k141_195_6, k141_142_22, k141_183_40, k141_175_27, k141_175_30, k141_18_3, k141_175_29, k141_175_25, k141_22_1

Subsystem: Cofactor and Prosthetic Group Biosynthesis